Ribosome - Wolbachia endosymbiont of Spodoptera picta
KEGG pathway wes03010
Organism: Wolbachia endosymbiont of Spodoptera picta (Prokaryotes > Bacteria > Alphaproteobacteria > Wolbachia)
Genes are placed on KEGG's reference pathway by orthology. The organism may not use every step.
Class: Genetic Information Processing > Translation

Genes
- JKF54_04520: 30S ribosomal protein S1 [K02945]
- rpsB (JKF54_05465): 30S ribosomal protein S2 [K02967]
- rpsC (JKF54_05150): 30S ribosomal protein S3 [K02982]
- rpsD (JKF54_05705): 30S ribosomal protein S4 [K02986]
- rpsE (JKF54_05205): 30S ribosomal protein S5 [K02988]
- JKF54_02730: 30S ribosomal protein S6 [K02990]
- rpsG (JKF54_02250): 30S ribosomal protein S7 [K02992]
- rpsH (JKF54_05190): 30S ribosomal protein S8 [K02994]
- rpsI (JKF54_02485): 30S ribosomal protein S9 [K02996]
- rpsJ (JKF54_05115): 30S ribosomal protein S10 [K02946]
- rpsK (JKF54_05230): 30S ribosomal protein S11 [K02948]
- JKF54_02255: 30S ribosomal protein S12 [K02950]
- rpsM (JKF54_05225): 30S ribosomal protein S13 [K02952]
- rpsN (JKF54_05185): 30S ribosomal protein S14 [K02954]
- rpsO (JKF54_03490): 30S ribosomal protein S15 [K02956]
- rpsP (JKF54_01925): 30S ribosomal protein S16 [K02959]
- rpsQ (JKF54_05165): 30S ribosomal protein S17 [K02961]
- JKF54_02735: 30S ribosomal protein S18 [K02963]
- rpsS (JKF54_05140): 30S ribosomal protein S19 [K02965]
- rpsT (JKF54_03650): 30S ribosomal protein S20 [K02968]
- JKF54_03870: 30S ribosomal protein S21 [K02970]
- JKF54_02215: 50S ribosomal protein L1 [K02863]
- rplB (JKF54_05135): 50S ribosomal protein L2 [K02886]
- rplC (JKF54_05120): 50S ribosomal protein L3 [K02906]
- rplD (JKF54_05125): 50S ribosomal protein L4 [K02926]
- rplE (JKF54_05180): 50S ribosomal protein L5 [K02931]
- rplF (JKF54_05195): 50S ribosomal protein L6 [K02933]
- rplL (JKF54_02205): 50S ribosomal protein L7/L12 [K02935]
- JKF54_02740: 50S ribosomal protein L9 [K02939]
- JKF54_02210: 50S ribosomal protein L10 [K02864]
- JKF54_02220: 50S ribosomal protein L11 [K02867]
- rplM (JKF54_02480): 50S ribosomal protein L13 [K02871]
- rplN (JKF54_05170): 50S ribosomal protein L14 [K02874]
- JKF54_05210: 50S ribosomal protein L15 [K02876]
- rplP (JKF54_05155): 50S ribosomal protein L16 [K02878]
- rplQ (JKF54_05240): 50S ribosomal protein L17 [K02879]
- JKF54_05200: 50S ribosomal protein L18 [K02881]
- rplS (JKF54_04285): 50S ribosomal protein L19 [K02884]
- rplT (JKF54_01975): 50S ribosomal protein L20 [K02887]
- rplU (JKF54_04980): 50S ribosomal protein L21 [K02888]
- rplV (JKF54_05145): 50S ribosomal protein L22 [K02890]
- JKF54_05130: 50S ribosomal protein L23 [K02892]
- JKF54_05175: 50S ribosomal protein L24 [K02895]
- JKF54_04050: 50S ribosomal protein L25/general stress protein Ctc [K02897]
- rpmA (JKF54_04985): 50S ribosomal protein L27 [K02899]
- rpmB (JKF54_05685): 50S ribosomal protein L28 [K02902]
- JKF54_05160: 50S ribosomal protein L29 [K02904]
- rpmE (JKF54_02025): 50S ribosomal protein L31 [K02909]
- rpmF (JKF54_04450): 50S ribosomal protein L32 [K02911]
- rpmG (JKF54_01245): 50S ribosomal protein L33 [K02913]
- rpmH (JKF54_05055): 50S ribosomal protein L34 [K02914]
- rpmI (JKF54_01980): 50S ribosomal protein L35 [K02916]
- ykgO (JKF54_01745): type B 50S ribosomal protein L36 [K02919]
- JKF54_05035: 23S ribosomal RNA [K01980]
